One subsystem of Shewanella_sp_S7_bc7_testmultiplegenomes (TheMEMOLab/SalmonMicrobialGenomeAtlas_SMGA), a genome-scale metabolic model of Shewanella sp. S7: 9 reactions and 11 genes.
The model file names no subsystems; reactions are grouped by the subsystem or pathway that their identifiers have in BiGG, VMH, KEGG or MetaCyc, so a group may be only a fragment of its pathway.

- Methylisocitrate ⇌ Pyruvate + Succinate in the cytosol. 2S 3R 3 hydroxybutane 1 2 3 tricarboxylate pyruvate lyase succinate forming (EC 4.1.3.30), encoded by Shewanella_sp._S7_bc7__testmultiplegenomes.RAST.CDS.2182.
- CoA + Propinol adenylate → H+ + AMP + Propanoyl-CoA in the cytosol. Propionyladenylate CoA propionyltransferase (EC 6.2.1.1, 6.2.1.17), encoded by Shewanella_sp._S7_bc7__testmultiplegenomes.RAST.CDS.4395.
- Phosphate + Propanoyl-CoA ⇌ CoA + Propanoyl phosphate in the cytosol. propanoyl CoA phosphate propanoyltransferase (EC 2.3.1.-, 2.3.1.222, 2.3.1.8), encoded by Shewanella_sp._S7_bc7__testmultiplegenomes.RAST.CDS.829.
- H2O + Oxaloacetate + Propanoyl-CoA → H+ + CoA + 2-Methylcitrate in the cytosol. propanoyl CoA oxaloacetate C propanoyltransferase thioester hydrolysing 1 carboxyethyl forming (EC 2.3.3.5, 4.1.3.31), encoded by Shewanella_sp._S7_bc7__testmultiplegenomes.RAST.CDS.2184.
- CoA + 2-Oxobutanoate ⇌ Formate + Propanoyl-CoA in the cytosol. propanoyl CoA formate C propanoyltransferase (EC 2.3.1.-, 2.3.1.54), encoded by Shewanella_sp._S7_bc7__testmultiplegenomes.RAST.CDS.825.
- Dihydroxyacetone phosphate → Phosphate + Methylglyoxal in the cytosol. glycerone phosphate phosphate lyase methylglyoxal forming (EC 4.2.3.3), encoded by Shewanella_sp._S7_bc7__testmultiplegenomes.RAST.CDS.4066.
- H+ + NADPH + Methylglyoxal ⇌ NADP+ + Acetol cytosol in the cytosol. R02528 (EC 1.1.1.-), encoded by Shewanella_sp._S7_bc7__testmultiplegenomes.RAST.CDS.2874.
- H+ + NADH + Propanal ⇌ NAD+ + 1-Propanol in the cytosol. Propane 1 3 diol NAD plus 1 oxidoreductase (EC 1.1.1.1, 1.1.1.202), encoded by Shewanella_sp._S7_bc7__testmultiplegenomes.RAST.CDS.3954 or Shewanella_sp._S7_bc7__testmultiplegenomes.RAST.CDS.112 or Shewanella_sp._S7_bc7__testmultiplegenomes.RAST.CDS.39.
- Methylisocitrate ⇌ H2O + Cis-2-Methylaconitate in the cytosol. 2S 3R 3 Hydroxybutane 1 2 3 tricarboxylate hydro lyase (EC 4.2.1.99), encoded by Shewanella_sp._S7_bc7__testmultiplegenomes.RAST.CDS.2040.

Subsystem: Propanoate metabolism